One subsystem of AGORA2 Bifidobacterium longum DJO10A, a genome-scale metabolic model of Bifidobacterium longum DJO10A, version 2.01: 8 reactions and 7 genes.

1. dihydrodipicolinate synthase, EC 4.3.3.7
   L-Aspartate 4-semialdehyde + Pyruvate -> 2,3-Dihydrodipicolinate + 2 H2O + H+  (cytosol)
   Genes: 6666666.58915.peg.990
   MetaNetX MNXR1557

2. dihydrodipicolinate reductase (NADPH), EC 1.3.1.26
   2,3-Dihydrodipicolinate + H+ + NADPH -> NADP+ + 2,3,4,5-Tetrahydrodipicolinate  (cytosol)
   Genes: 6666666.58915.peg.991
   MetaNetX MNXR1556

3. tetrahydrodipicolinate succinylase, EC 2.3.1.117
   H2O + Succinyl-CoA + 2,3,4,5-Tetrahydrodipicolinate -> CoA + N-Succinyl-2-L-amino-6-oxoheptanedioate  (cytosol)
   Genes: 6666666.58915.peg.1970
   MetaNetX MNXR5036

4. succinyldiaminopimelate transaminase, EC 2.6.1.17
   2-Oxoglutarate + N-Succinyl-LL-2,6-diaminoheptanedioate <-> L-glutamate + N-Succinyl-2-L-amino-6-oxoheptanedioate  (cytosol)
   Genes: 205913.11.peg.1906
   MetaNetX MNXR32377

5. L-2-Amino-6-oxopimelate conversion to 2,3,4,5-Tetrahydrodipicolinate (spontaneous)
   L-2-Amino-6-oxopimelate -> H2O + H+ + 2,3,4,5-Tetrahydrodipicolinate  (cytosol)
   MetaNetX MNXR15641

6. succinyl-diaminopimelate desuccinylase, EC 3.5.1.18
   H2O + N-Succinyl-LL-2,6-diaminoheptanedioate -> LL-2,6-Diaminoheptanedioate + Succinate  (cytosol)
   Genes: 6666666.58915.peg.1672
   MetaNetX MNXR4792

7. diaminopimelate epimerase, EC 5.1.1.7
   LL-2,6-Diaminoheptanedioate <-> meso-2,6-Diaminoheptanedioate  (cytosol)
   Genes: 6666666.58915.peg.126
   MetaNetX MNXR1432

8. diaminopimelate decarboxylase, EC 4.1.1.20
   meso-2,6-Diaminoheptanedioate + H+ -> CO2 + L-lysine  (cytosol)
   Genes: 6666666.58915.peg.1662
   MetaNetX MNXR1430

Genes: 6666666.58915.peg.1662, 6666666.58915.peg.126, 6666666.58915.peg.991, 6666666.58915.peg.990, 6666666.58915.peg.1672, 205913.11.peg.1906, 6666666.58915.peg.1970

Subsystem: Lysine metabolism